Urea cycle in Streptococcus salivarius 57 I
Subsystem of AGORA2 Streptococcus salivarius 57 I, a genome-scale metabolic model of Streptococcus salivarius 57 I, version 2.01. It holds 7 reactions and 4 genes.

1. N-acetylglutamate synthase, EC 2.3.1.1
   Acetyl-CoA + L-glutamate => N-acetyl-L-glutamate(2-) + CoA + H+  (cytosol)
   Genes: 1046629.4.1506_19_1.peg or 1046629.4.1506_19_1.peg

2. Acetylornithine deacetylase, reversible, EC 3.5.1.14, 3.5.1.16
   N(2)-acetyl-L-ornithine + H2O <=> Acetate + Ornithine  (cytosol)
   Genes: 1046629.4.1504_8.peg

3. ornithine carbamoyltransferase, EC 2.1.3.3
   Carbamoyl phosphate + Ornithine <=> L-citrulline + H+ + phosphate  (cytosol)
   Genes: 1046629.4.1375_21.peg

4. Ornithine Decarboxylase, EC 4.1.1.17
   H+ + Ornithine => CO2 + Putrescine  (cytosol)

5. Spermidine Synthase, EC 2.5.1.16
   S-Adenosylmethioninamine + Putrescine => 5-Methylthioadenosine + H+ + Spermidine  (cytosol)

6. N-acetyl-g-glutamyl-phosphate reductase, EC 1.2.1.38
   2-acetamido-5-oxopentanoate + NADP+ + phosphate <=> N-acetyl-L-gamma-glutamyl phosphate(3-) + H+ + NADPH  (cytosol)
   Genes: 1046629.4.1505_5.peg

7. L-Glutamate 5-Semialdehyde Dehydratase (Spontaneous)
   L-Glutamate 5-semialdehyde => 1-Pyrroline-5-carboxylate + H2O + H+  (cytosol)

Genes: 1046629.4.1506_19_1.peg, 1046629.4.1504_8.peg, 1046629.4.1505_5.peg, 1046629.4.1375_21.peg